# Cardiolipin Biosynthesis CL(10:0/i-18:0/i-19:0/21:0) (SMP0605625)

Organism: Rattus norvegicus
Category: Metabolite Pathway / Metabolic
Propagated by homology from SMP0182158

## Summary
Cardiolipin (CL) is an important component of the inner mitochondrial membrane where it constitutes about 20% of the total lipid composition. It is essential for the optimal function of numerous enzymes that are involved in mitochondrial energy metabolism (Wikipedia). Cardiolipin biosynthesis occurs mainly in the mitochondria, but there also exists an alternative synthesis route for CDP-diacylglycerol that takes place in the endoplasmic reticulum. This second route may supplement this pathway. All membrane-localized enzymes are coloured dark green in the image. First, dihydroxyacetone phosphate (or glycerone phosphate) from glycolysis is used by the cytosolic enzyme glycerol-3-phosphate dehydrogenase [NAD(+)] to synthesize sn-glycerol 3-phosphate. Second, the mitochondrial outer membrane enzyme glycerol-3-phosphate acyltransferase esterifies an acyl-group to the sn-1 position of sn-glycerol 3-phosphate to form 1-acyl-sn-glycerol 3-phosphate (lysophosphatidic acid or LPA). Third, the enzyme 1-acyl-sn-glycerol-3-phosphate acyltransferase converts LPA into phosphatidic acid (PA or 1,2-diacyl-sn-glycerol 3-phosphate) by esterifying an acyl-group to the sn-2 position of the glycerol backbone. PA is then transferred to the inner mitochondrial membrane to continue cardiolipin synthesis. Fourth, magnesium-dependent phosphatidate cytidylyltransferase catalyzes the conversion of PA into CDP-diacylglycerol. Fifth, CDP-diacylglycerol--glycerol-3-phosphate 3-phosphatidyltransferase synthesizes phosphatidylglycerophosphate (PGP). Sixth, phosphatidylglycerophosphatase and protein-tyrosine phosphatase dephosphorylates PGP to form phosphatidylglycerol (PG). Last, cardiolipin synthase catalyzes the synthesis of cardiolipin by transferring a phosphatidyl group from a second CDP-diacylglycerol to PG. It requires a divalent metal cation cofactor.

## References
PMID 15057822, PMID 22673903, PMID 15489334, PMID 15632090